One subsystem of 2775506928_genes (wtscott31/megasphaera-mjr8396c-gem), a genome-scale metabolic model of an organism or community that the file does not name: 21 reactions and 10 genes.

1. Ethanol:NAD+ oxidoreductase, EC 1.1.1.1
   NAD + Ethanol <-> H+ + NADH + Acetaldehyde  (cytosol)
   Genes: 2776383206

2. acetaldehyde:NAD+ oxidoreductase (CoA-acetylating), EC 1.2.1.10
   NAD + CoA + Acetaldehyde <-> H+ + NADH + Acetyl-CoA  (cytosol)
   Genes: 2776381499

3. pyruvate ferredoxin oxidoreductase, EC 1.2.7.1
   H+ + CO2 + Acetyl-CoA + 2 Reducedferredoxin <-> Pyruvate + CoA + 2 Oxidizedferredoxin  (cytosol)
   Genes: HMPREF3201_00281 or HMPREF3201_00545 or HMPREF3201_01026 or HMPREF3201_02392

4. Glycerol:NAD+ oxidoreductase, EC 1.1.1.21
   NAD + Glycerol <-> H+ + NADH + D-Glyceraldehyde  (cytosol)
   Genes: 2776381394 or 2776381395 or 2776382137 or 2776383206 or 2776383433

5. butanal:NAD+ oxidoreductase (CoA-acylating), EC 1.2.1.10
   NAD + CoA + Butanal <-> H+ + NADH + Butyryl-CoA  (cytosol)
   Genes: 2776381499

6. Retinol:NAD+ oxidoreductase, EC 1.1.1.1
   NAD + Retinol <-> H+ + NADH + Retinal  (cytosol)
   Genes: 2776383206

7. (R)-Mevalonate:NAD+ oxidoreductase, EC 1.1.1.1
   NADH + Mevaldate -> NAD + Mevalonic acid  (cytosol)
   Genes: 2776383206

8. Propane-1,3-diol:NAD+ 1-oxidoreductase, EC 1.1.1.1
   H+ + NADH + Propanal <-> NAD + Optal  (cytosol)
   Genes: 2776383206

9. Phenylethylalcohol:NAD+ oxidoreductase, EC 1.1.1.1
   NAD + 2-phenylethanol <-> H+ + NADH + alpha-Tolualdehyde  (cytosol)
   Genes: 2776383206

10. 4-Hydroxyphenylethanol:NAD+ oxidoreductase, EC 1.1.1.1
   NAD + Tyrosol <-> H+ + NADH + 4-Hydroxyphenylacetaldehyde  (cytosol)
   Genes: 2776383206

11. rxn03282, EC 1.1.1.1
   NAD + 5beta-Cholestane-3alpha,7alpha,26-triol <-> H+ + NADH + 3alpha,7alpha-Dihydroxy-5beta-cholestan-26-al  (cytosol)
   Genes: 2776383206

12. 3,4-Dihydroxyphenylethyleneglycol:NAD+ oxidoreductase, EC 1.1.1.1
   NAD + 3,4-Dihydroxyphenylethyleneglycol <-> H+ + NADH + 3,4-Dihydroxymandelaldehyde  (cytosol)
   Genes: 2776383206

13. 3-Methylbutanol:NAD(P) oxidoreductase, EC 1.1.1.1
   NAD + Isoamyl alcohol <-> H+ + NADH + 3-Methylbutanal  (cytosol)
   Genes: 2776383206

14. 1-hydroxymethylnaphthalene:NAD+ oxidoreductase, EC 1.1.1.1
   NAD + 1-Naphthalenemethanol <-> H+ + NADH + 1-Naphthaldehyde  (cytosol)
   Genes: 2776383206

15. (2-naphthyl)methanol:NAD+ oxidoreductase, EC 1.1.1.1
   NAD + (2-Naphthyl)methanol <-> H+ + NADH + 2-Naphthaldehyde  (cytosol)
   Genes: 2776383206

16. Trichloroethanol:NAD+ oxidoreductase, EC 1.1.1.1
   H+ + NADH + Chloral hydrate -> H2O + NAD + Trichloroethanol  (cytosol)
   Genes: 2776383206

17. alcophosphamide:NAD+ oxidoreductase, EC 1.1.1.1
   H+ + NADH + Aldophosphamide <-> NAD + Alcophosphamide  (cytosol)
   Genes: 2776383206

18. 2-phenyl-1,3-propanediol monocarbamate:NAD+ oxidoreductase, EC 1.1.1.1
   NAD + 2-Phenyl-1,3-propanediol monocarbamate <-> H+ + NADH + 3-Carbamoyl-2-phenylpropionaldehyde  (cytosol)
   Genes: 2776383206

19. 4-hydroxy-5-phenyltetrahydro-1,3-oxazin-2-one:NAD+ oxidoreductase, EC 1.1.1.1
   NAD + 4-Hydroxy-5-phenyltetrahydro-1,3-oxazin-2-one <-> H+ + NADH + 5-Phenyl-1,3-oxazinane-2,4-dione  (cytosol)
   Genes: 2776383206

20. trans-3-Chloro-2-propene-1-ol:NAD+ oxidoreductase, EC 1.1.1.1
   NAD + trans-3-Chloro-2-propene-1-ol <-> H+ + NADH + 3-Chloroallyl aldehyde  (cytosol)
   Genes: 2776383206

21. cis-3-Chloro-2-propene-1-ol:NAD+ oxidoreductase, EC 1.1.1.1
   NAD + cis-3-Chloro-2-propene-1-ol <-> H+ + NADH + cis-3-Chloroallyl aldehyde  (cytosol)
   Genes: 2776383206

Genes: 2776381499, 2776383206, 2776381394, 2776381395, 2776382137, 2776383433, HMPREF3201_00281, HMPREF3201_00545, HMPREF3201_01026, HMPREF3201_02392

Subsystem: pyruvate fermentation to ethanol III